Pathway: Tyrosine metabolism - Salmonella enterica subsp. enterica serovar Typhimurium var. 5- CFSAN001921
KEGG pathway setc00350
Organism: Salmonella enterica subsp. enterica serovar Typhimurium var. 5- CFSAN001921 (Prokaryotes > Bacteria > Enterobacteria > Salmonella)
Genes are placed on KEGG's reference pathway by orthology. The organism may not use every step.
Class: Metabolism > Amino acid metabolism

[Homoprotocatechuate degradation, homoprotocatechuate => 2-oxohept-3-enedioate (module M00533, complete in this genome)]
1) 3,4-Dihydroxyphenylacetate <=> 2-Hydroxy-5-carboxymethylmuconate semialdehyde. 3,4-Dihydroxyphenylacetate + Oxygen <=> 2-Hydroxy-5-carboxymethylmuconate semialdehyde (R03303, EC 1.13.11.15). Catalysed by 3,4-dihydroxyphenylacetate 2,3-dioxygenase: CFSAN001921_11660.
2) 2-Hydroxy-5-carboxymethylmuconate semialdehyde <=> 5-Carboxymethyl-2-hydroxymuconate. 2-Hydroxy-5-carboxymethylmuconate semialdehyde + NAD+ + H2O <=> 5-Carboxymethyl-2-hydroxymuconate + NADH + H+ (R04418, EC 1.2.1.60). Catalysed by 5-carboxymethyl-2-hydroxymuconic-semialdehyde dehydrogenase: CFSAN001921_11665.
3) 5-Carboxymethyl-2-hydroxymuconate <=> 5-Carboxy-2-oxohept-3-enedioate (R04379, EC 5.3.3.10). Catalysed by 5-carboxymethyl-2-hydroxymuconate isomerase: CFSAN001921_11655.
4) 5-Carboxy-2-oxohept-3-enedioate => 2-Hydroxyhepta-2,4-dienedioate. 5-Carboxy-2-oxohept-3-enedioate <=> 2-Hydroxyhepta-2,4-dienedioate + CO2 (R04380, EC 4.1.1.68). Catalysed by 5-oxopent-3-ene-1,2,5-tricarboxylate decarboxylase / 2-hydroxyhepta-2,4-diene-1,7-dioate isomerase: CFSAN001921_11670.
5) 2-Hydroxyhepta-2,4-dienedioate <=> 2-Oxohept-3-enedioate. 2-Oxohept-3-enedioate <=> 2-Hydroxyhepta-2,4-dienedioate (R04134, EC 5.3.3.-). Catalysed by 5-oxopent-3-ene-1,2,5-tricarboxylate decarboxylase / 2-hydroxyhepta-2,4-diene-1,7-dioate isomerase: CFSAN001921_11670.

[Further reactions]
L-Tyrosine <=> 3-(4-Hydroxyphenyl)pyruvate. L-Tyrosine + 2-Oxoglutarate <=> 3-(4-Hydroxyphenyl)pyruvate + L-Glutamate (R00734, EC 2.6.1.1, 2.6.1.57, 2.6.1.9). Catalysed by aspartate aminotransferase: CFSAN001921_12215; histidinol-phosphate aminotransferase: CFSAN001921_06420; aromatic-amino-acid transaminase: CFSAN001921_19175.
4-Maleylacetoacetate <=> 4-Fumarylacetoacetate (R03181, EC 5.2.1.2). Catalysed by maleylacetoacetate isomerase: CFSAN001921_05905.
3,4-Dihydroxyphenylacetaldehyde => 3,4-Dihydroxyphenylacetate. 3,4-Dihydroxyphenylacetaldehyde + NAD+ + H2O <=> 3,4-Dihydroxyphenylacetate + NADH + H+ (R03300, EC 1.2.1.39). Catalysed by phenylacetaldehyde dehydrogenase: CFSAN001921_01380.
4-Hydroxyphenylacetaldehyde <=> 4-Hydroxyphenylacetate. 4-Hydroxyphenylacetaldehyde + NAD+ + H2O <=> 4-Hydroxyphenylacetate + NADH + H+ (R02695, EC 1.2.1.39). Catalysed by phenylacetaldehyde dehydrogenase: CFSAN001921_01380.
2,5-Dihydroxybenzoate => Maleylpyruvate. 2,5-Dihydroxybenzoate + Oxygen <=> Maleylpyruvate (R02656, EC 1.13.11.4). Catalysed by gentisate 1,2-dioxygenase: CFSAN001921_05895.
3-Fumarylpyruvate => Pyruvate + Fumarate. 3-Fumarylpyruvate + H2O <=> Fumarate + Pyruvate (R01085, EC 3.7.1.20). Catalysed by fumarylpyruvate hydrolase: CFSAN001921_05900.
4-Hydroxyphenylacetate => 3,4-Dihydroxyphenylacetate. 4-Hydroxyphenylacetate + Oxygen + NADH + H+ <=> 3,4-Dihydroxyphenylacetate + NAD+ + H2O (R02698, EC 1.14.14.9). Catalysed by 4-hydroxyphenylacetate 3-monooxygenase: CFSAN001921_11680; flavin reductase (NADH): hpaC (CFSAN001921_11685).
2-Hydroxyhepta-2,4-dienedioate => 2,4-Dihydroxyhept-2-enedioate. 2-Hydroxyhepta-2,4-dienedioate + H2O <=> 2,4-Dihydroxyhept-2-enedioate (R06897, EC 4.2.1.-). Catalysed by 2-oxo-hept-3-ene-1,7-dioate hydratase: CFSAN001921_11650.
2,4-Dihydroxyhept-2-enedioate => Succinate semialdehyde. Succinate semialdehyde + Pyruvate <=> 2,4-Dihydroxyhept-2-enedioate (R01647, EC 4.1.2.52). Catalysed by 4-hydroxy-2-oxoheptanedioate aldolase: CFSAN001921_11645.
Succinate semialdehyde => Succinate. Succinate semialdehyde + NAD+ + H2O <=> Succinate + NADH + H+ (R00713, EC 1.2.1.16). Catalysed by succinate-semialdehyde dehydrogenase / glutarate-semialdehyde dehydrogenase: CFSAN001921_17825, gabD (CFSAN001921_03125).
Succinate semialdehyde => Succinate. Succinate semialdehyde + NADP+ + H2O <=> Succinate + NADPH + H+ (R00714, EC 1.2.1.16, 1.2.1.79). Catalysed by succinate-semialdehyde dehydrogenase / glutarate-semialdehyde dehydrogenase: CFSAN001921_17825, gabD.
2-Oxohept-3-enedioate => 2,4-Dihydroxyhept-2-enedioate. 2-Oxohept-3-enedioate + H2O <=> 2,4-Dihydroxyhept-2-enedioate (R04132, EC 4.2.1.-). Catalysed by 2-oxo-hept-3-ene-1,7-dioate hydratase: CFSAN001921_11650.
3-Hydroxyphenylacetate => 3,4-Dihydroxyphenylacetate. 3-Hydroxyphenylacetate + Oxygen + NADH + H+ <=> 3,4-Dihydroxyphenylacetate + NAD+ + H2O (R03299, EC 1.14.14.9). Catalysed by 4-hydroxyphenylacetate 3-monooxygenase: CFSAN001921_11680; flavin reductase (NADH): hpaC.
3,4-Dihydroxyphenylethyleneglycol <=> 3,4-Dihydroxymandelaldehyde. 3,4-Dihydroxyphenylethyleneglycol + NAD+ <=> 3,4-Dihydroxymandelaldehyde + NADH + H+ (R04880, EC 1.1.1.1). Catalysed by alcohol dehydrogenase: CFSAN001921_20205; S-(hydroxymethyl)glutathione dehydrogenase / alcohol dehydrogenase: CFSAN001921_08965; acetaldehyde dehydrogenase / alcohol dehydrogenase: CFSAN001921_08340; alcohol dehydrogenase, propanol-preferring: adhP (CFSAN001921_09270).

[Modules complete in this genome]
Homoprotocatechuate degradation, homoprotocatechuate => 2-oxohept-3-enedioate (M00533)
